De Novo Triacylglycerol Biosynthesis TG(i-21:0/i-12:0/a-13:0) (SMP0041243, PW042147)

Organism: Homo sapiens
Category: Metabolic

Description:
A triglyceride (TG, triacylglycerol, TAG, or triacylglyceride) is an ester derived from glycerol and three fatty acids. Triglycerides are the main constituents of body fat in humans and other animals, as well as vegetable fat. They are also present in the blood to enable the bidirectional transference of adipose fat and blood glucose from the liver, and are a major component of human skin oils. (Wikipedia) De novo biosynthesis of triglycerides is also known as the phosphatidic acid pathway, and it is mainly associated with the liver and adipose tissue. All membrane-localized enzymes are coloured dark green in the image. First, dihydroxyacetone phosphate (or glycerone phosphate) from glycolysis is used by the cytosolic enzyme glycerol-3-phosphate dehydrogenase [NAD(+)] to synthesize sn-glycerol 3-phosphate. Second, the mitochondrial outer membrane enzyme glycerol-3-phosphate acyltransferase esterifies an acyl-group to the sn-1 position of sn-glycerol 3-phosphate to form 1-acyl-sn-glycerol 3-phosphate (lysophosphatidic acid or LPA). The next three steps are localized to the endoplasmic reticulum membrane. The enzyme 1-acyl-sn-glycerol-3-phosphate acyltransferase converts LPA into phosphatidic acid (1,2-diacyl-sn-glycerol 3-phosphate) by esterifying an acyl-group to the sn-2 position of the glycerol backbone. Next, magnesium-dependent phosphatidate phosphatase catalyzes the conversion of phosphatidic acid into diacylglycerol. Last, the enzyme diacylglycerol O-acyltransferase synthesizes triacylglycerol from diacylglycerol and a fatty acyl-CoA.

Reactions and transport:
1. NADH + Dihydroxyacetone phosphate + Hydrogen Ion => NAD + Glycerol 3-phosphate; catalyst: Glycerol-3-phosphate dehydrogenase [NAD(+)], cytoplasmic (GPD1)
2. Isoheneicosanoyl-CoA + Glycerol 3-phosphate => Coenzyme A + LPA(i-21:0/0:0); catalyst: Glycerol-3-phosphate acyltransferase 1, mitochondrial (GPAM)
3. Isododecanoyl-CoA + LPA(i-21:0/0:0) => Coenzyme A + PA(i-21:0/i-12:0); catalyst: 1-acyl-sn-glycerol-3-phosphate acyltransferase alpha (AGPAT1)
4. Water + PA(i-21:0/i-12:0) => DG(i-21:0/i-12:0/0:0) + Phosphate; catalyst: Phosphatidate phosphatase LPIN1 (LPIN1)
5. Anteisotridecanoyl-CoA + DG(i-21:0/i-12:0/0:0) => Coenzyme A + TG(i-21:0/i-12:0/a-13:0); catalyst: Diacylglycerol O-acyltransferase 1 (DGAT1)

Linked pathways:
Glycolysis via Dihydroxyacetone phosphate

Proteins:
Glycerol-3-phosphate acyltransferase 1, mitochondrial (GPAM, Q9HCL2); Glycerol-3-phosphate dehydrogenase [NAD(+)], cytoplasmic (GPD1, P21695); 1-acyl-sn-glycerol-3-phosphate acyltransferase alpha (AGPAT1, Q99943); Diacylglycerol O-acyltransferase 1 (DGAT1, O75907); Phosphatidate phosphatase LPIN1 (LPIN1, Q14693)

Metabolites:
Anteisotridecanoyl-CoA; Coenzyme A; DG(i-21:0/i-12:0/0:0); Dihydroxyacetone phosphate; Glycerol 3-phosphate; Hydrogen Ion; Isododecanoyl-CoA; Isoheneicosanoyl-CoA; LPA(i-21:0/0:0); NAD; NADH; PA(i-21:0/i-12:0); Phosphate; TG(i-21:0/i-12:0/a-13:0); Water

References:
PMID 18238778, PMID 21873652, PMID 16214399, PMID 8944226, PMID 24549054, PMID 7772607, PMID 14702039, PMID 17974005